Lactobacillus jensenii 208-1 (Tjmoutinho/Lactobacillus): One carbon pool by folate
Organism: Lactobacillus jensenii
8 reactions and 10 genes.
The model file names no subsystems; reactions are grouped by the subsystem or pathway that their identifiers have in BiGG, VMH, KEGG or MetaCyc, so a group may be only a fragment of its pathway.

- NADP + 5-10-Methylenetetrahydrofolate ⇌ NADPH + 5-10-Methenyltetrahydrofolate in the cytosol. 5,10-methylenetetrahydrofolate:NADP+ oxidoreductase (EC 1.5.1.5), encoded by (596326_._3_._peg_._1564 or 596326_._3_._peg_._2161) and (596326_._3_._peg_._1564 or 596326_._3_._peg_._2161).
- H2O + 5-10-Methenyltetrahydrofolate ⇌ H+ + 10-Formyltetrahydrofolate in the cytosol. 5,10-Methenyltetrahydrofolate 5-hydrolase(decyclizing) (EC 3.5.4.9), encoded by (596326_._3_._peg_._2045 or 596326_._3_._peg_._976) or ((596326_._3_._peg_._1564 or 596326_._3_._peg_._2161) and (596326_._3_._peg_._1564 or 596326_._3_._peg_._2161)).
- ATP + Formate + Tetrahydrofolate ⇌ ADP + Phosphate + 10-Formyltetrahydrofolate in the cytosol. Formate:tetrahydrofolate ligase (ADP-forming) (EC 6.3.4.3), encoded by 596326_._3_._peg_._2045 or 596326_._3_._peg_._976.
- L-Glutamate + 5-Formyltetrahydrofolate ⇌ H+ + Tetrahydrofolate + N-Formyl-L-glutamate in the cytosol. 5-Formyltetrahydrofolate:L-glutamate N-formiminotransferase (EC 2.1.2.5), encoded by 596326_._3_._peg_._1574 or 596326_._3_._peg_._2151.
- NADP + Tetrahydrofolate ⇌ NADPH + H+ + Dihydrofolate in the cytosol. 5,6,7,8-Tetrahydrofolate:NADP+ oxidoreductase (EC 1.5.1.3), encoded by 596326_._3_._peg_._1267 or 596326_._3_._peg_._2865.
- NADP + Dihydrofolate ⇌ NADPH + H+ + Folate in the cytosol. Dihydrofolate:NADP+ oxidoreductase (EC 1.5.1.3), encoded by 596326_._3_._peg_._1267 or 596326_._3_._peg_._2865.
- ATP + 5-Formyltetrahydrofolate → ADP + Phosphate + 5-10-Methenyltetrahydrofolate in the cytosol. 5-Formyltetrahydrofolate cyclo-ligase (ADP-forming) (EC 6.3.3.2), encoded by 596326_._3_._peg_._1202 or 596326_._3_._peg_._2727.
- NADPH + H+ + 5-10-Methylenetetrahydrofolate → NADP + 5-Methyltetrahydrofolate in the cytosol. 5-methyltetrahydrofolate:NADP+ oxidoreductase (EC 1.5.1.20), no gene assigned.